Sphingolipid metabolism in Bacillus atrophaeus UCMB 5137
Subsystem of AGORA2 Bacillus atrophaeus UCMB 5137, a genome-scale metabolic model of Bacillus atrophaeus UCMB 5137, version 2.01. It holds 6 reactions and 5 genes.

1. N-Acetyl-D-galactosaminyl-(N-acetylneuraminyl)-D-galactosyl-D-glucosylceramide Hydrolase (AGAGGCERH)
   N-Acetyl-D-galactosaminyl-1,4-beta-N-acetylneuraminyl-2,3-alpha-D- galactosyl-1,4-beta-D-glucosylceramide + H2O ⇌ N-acetylneuraminate + GA2  (cytosol)
   Genes: D068_RS11445

2. (N-Acetylneuraminyl)-D-galactosyl-D-glucosylceramide hydrolase (DGALGCH)
   beta-D-Galactosyl-1,4-beta-D-glucosylceramide + N-acetylneuraminate ⇌ alpha-N-acetylneuraminosyl-(2->3)-beta-D-galactosyl-(1->4)-beta-D-glucosylceramide(1-) + H2O  (cytosol)
   Genes: D068_RS11445

3. beta-D-Galactosyl-1,4-beta-D-glucosylceramide galactohydrolase (BGBGCGH)
   beta-D-Galactosyl-1,4-beta-D-glucosylceramide + H2O ⇌ D-Galactose + D-glucosyl-N-acylsphingosine  (cytosol)
   Genes: WP_010787886.1 or D068_RS02340

4. beta-D-Galactosyl-1,4-beta-D-glucosylceramide galactohydrolase (BGSLGCGH)
   beta-D-Galactosyl-1,4-beta-D-glucosylceramide + H2O ⇌ beta D-Galactose + D-glucosyl-N-acylsphingosine  (cytosol)
   Genes: D068_RS02340 or WP_010787886.1

5. Sphingomyelin Phosphodiesterase (HMR_0795), EC 3.1.4.12
   H2O + sphingomyelin betaine → choline phosphate(1-) + N-acylsphingosine + H+  (cytosol)
   Genes: D068_RS02025 or WP_035175028.1

6. Sialidase, Cytosol (Neu2) (NEU21)
   N-acetylneuraminosyl-D-galactosyl-N-acetyl-D-galactosaminyl-(N-acetylneuraminosyl)-D-galactosyl-D-glucosylceramide dianion + H2O → N-acetylneuraminate + ganglioside GM1  (cytosol)
   Genes: D068_RS11445